pyrimidine deoxyribonucleotides de novo biosynthesis III in an organism or community that the file does not name
Subsystem of List of metabolite (bioasp/meneco), a genome-scale metabolic model of an organism or community that the file does not name. It holds 6 reactions.
The model file names no subsystems; reactions are grouped by the subsystem or pathway that their identifiers have in BiGG, VMH, KEGG or MetaCyc, so a group may be only a fragment of its pathway.

reaction | equation | compartment | EC | gene rule | PMID
ATP:dTMP phosphotransferase | ATP + dTMP → ADP + dTDP | COO | - | - | -
ATP:nucleoside-diphosphate phosphatransferase | ATP + dTDP → ADP + TTP | COO | - | - | -
CTP diphosphohydrolase | H2O + CTP → Phosphate + H+ + CDP | COO | - | - | -
CDPREDUCT-RXN | CDP + |Red-Thioredoxin| → H2O + dCDP + |Ox-Thioredoxin| | COO | - | - | -
ATP:nucleoside-diphosphate phosphatransferase | ATP + dCDP → ADP + dCTP | COO | - | - | -
dUTP nucleotidohydrolase | H2O + dUTP → H+ + PPi + dUMP | COO | - | - | -